AGORA2 Streptococcus mutans TCI 152: Tryptophan metabolism
Organism: Streptococcus mutans TCI 152
14 reactions and 12 genes.

- 5-hydroxy-L-tryptophan + H+ => CO2 + Serotonin in the cytosol. 5-Hydroxy-L-Tryptophan Decarboxy-Lyase (EC 4.1.1.28), encoded by K7K_RS0103105 or WP_002275040.1. MetaNetX MNXR95078.
- 5-hydroxykynurenine + H+ => 5-Hydroxykynurenamine + CO2 in the cytosol. 5-Hydroxykynurenamine Decarboxy-Lyase (EC 4.1.1.28), encoded by WP_002275040.1 or K7K_RS0103105. MetaNetX MNXR279.
- 2 Acetyl-CoA <=> Acetoacetyl-CoA + CoA in the cytosol. Acetyl Coenzyme A C-Acetyltransferase (EC 2.3.1.9), no gene assigned. Rhea 21039; KEGG R00238; MetaNetX MNXR95194.
- chorismate + L-glutamine => anthranilate + L-glutamate + H+ + Pyruvate in the cytosol. anthranilate synthase (EC 4.1.3.27), encoded by K7K_RS0102310 and K7K_RS0102315. MetaNetX MNXR32743.
- anthranilate + 5-Phospho-alpha-D-ribose 1-diphosphate => Diphosphate + N-(5-Phospho-D-ribosyl)anthranilate in the cytosol. anthranilate phosphoribosyltransferase (EC 2.4.2.18), encoded by K7K_RS0102320 or WP_002270152.1. MetaNetX MNXR68365.
- N-(5-Phospho-D-ribosyl)anthranilate <=> 1-(2-Carboxyphenylamino)-1-deoxy-D-ribulose 5-phosphate in the cytosol. phosphoribosylanthranilate isomerase (EC 5.3.1.24), encoded by K7K_RS0102330. MetaNetX MNXR4422.
- 1-(2-Carboxyphenylamino)-1-deoxy-D-ribulose 5-phosphate + H+ => C-(3-Indolyl)-glycerol 3-phosphate + CO2 + H2O in the cytosol. indole-3-glycerol-phosphate synthase (EC 4.1.1.48), encoded by K7K_RS0102325. MetaNetX MNXR3091.
- C-(3-Indolyl)-glycerol 3-phosphate + L-serine => Glyceraldehyde 3-phosphate + H2O + L-tryptophan in the cytosol. tryptophan synthase (indoleglycerol phosphate) (EC 4.2.1.20), encoded by K7K_RS0102340 and K7K_RS0102335. MetaNetX MNXR7565.
- C-(3-Indolyl)-glycerol 3-phosphate <=> Glyceraldehyde 3-phosphate + Indole in the cytosol. (1S,2R)-1-C-(indol-3-yl)glycerol 3-phosphate (EC 4.2.1.20), encoded by K7K_RS0102335 and K7K_RS0102340. MetaNetX MNXR9546.
- Indole + L-serine => H2O + L-tryptophan in the cytosol. tryptophan synthase (indole) (EC 4.2.1.122, 4.2.1.20), encoded by K7K_RS0102335 and K7K_RS0102340.
- H+ + L-tryptophan => CO2 + Tryptamine in the cytosol. L-Tryptophan Decarboxy-Lyase (EC 4.1.1.28), encoded by WP_002275040.1 or K7K_RS0103105. Rhea 30342; KEGG R00685; MetaNetX MNXR101250.
- chorismate + Ammonium => anthranilate + H2O + H+ + Pyruvate in the cytosol. anthranilate synthase 2 (EC 4.1.3.27), encoded by K7K_RS0102315 and K7K_RS0102310. MetaNetX MNXR81688.
- 5-(beta-Formylethyl)-4,6-dihydroxypicolinate + H2O + NADP+ <=> 5-(beta-Carboxyethyl)-4,6-dihydroxypicolinate + 2 H+ + NADPH in the cytosol. 5-(2-Formylethyl)-4,6-dihydroxypicolinate: NADP+ Oxidoreductase, encoded by K7K_RS0104320 or I6L88_RS04405 [WP_002263802.1].
- 5-(beta-Formylethyl)-4,6-dihydroxypicolinate + H2O + NAD+ <=> 5-(beta-Carboxyethyl)-4,6-dihydroxypicolinate + 2 H+ + NADH in the cytosol. 5-(2-Formylethyl)-4,6-dihydroxypicolinate: NAD+ Oxidoreductase, encoded by I6L88_RS04405 [WP_002263802.1] or K7K_RS0104320.